heme b biosynthesis IV (Gram-positive bacteria) in Roseicyclus elongatus
Subsystem of Roseibacterium-elongatum (paromita98/RECONSTRUCTION-OF-GENOME-SCALE-METABOLIC-MODEL), a genome-scale metabolic model of Roseicyclus elongatus. It holds 3 reactions and 2 genes.

reaction | equation | compartment | EC | gene rule | PMID
Uroporphyrinogen-III carboxy-lyase | 4 H+ + UroporphyrinogenIII => 4 CO2 + CoproporphyrinogenIII | cytosol | 4.1.1.37 | NZ_CP004372_1_606819_607844 | -
Uroporphyrinogen I carboxy-lyase | 4 H+ + UroporphyrinogenI => 4 CO2 + CoproporphyrinogenI | cytosol | 4.1.1.37 | NZ_CP004372_1_606819_607844 | -
coproporphyrin ferrochelatase | Fe2+ + Coproporphyrin III => 2 H+ + Fe-coproporphyrin III | cytosol | 4.99.1.9 | NZ_CP004372_1_942178_943185 | -